Taurine and hypotaurine metabolism in Mesorhizobium ciceri bv. biserrulae (strain HAMBI 2942 / LMG 23838 / WSM1271)
Subsystem of Path2Models BMID000000140976, a genome-scale metabolic model of Mesorhizobium ciceri bv. biserrulae (strain HAMBI 2942 / LMG 23838 / WSM1271). It holds 5 reactions and 15 genes.
The model assigns no subsystems; reactions are grouped by the KEGG pathway of their KEGG reaction, so a group may be only a fragment of its pathway. Arrows are two-way because the pipeline did not curate directions.

1. L-Alanine:NAD+ oxidoreductase (deaminating), EC 1.4.1.1
   H2O + L-alanine zwitterion + NAD(+) <=> H(+) + NADH(2-) + NH4(+) + pyruvate  (intracellular)
   Genes: Mesci_3679 or Mesci_2041 or MetaCyc_GHQ5_3727_MONOMER

2. L-glutamate:NAD+ oxidoreductase (deaminating), EC 1.4.1.2, 1.4.1.3, 1.4.1.4
   H2O + NAD(+) + L-glutamate <=> H(+) + NADH(2-) + NH4(+) + 2-oxoglutarate  (intracellular)
   Genes: Mesci_1149 or Mesci_1877 or Mesci_1878 or Mesci_2249 or Mesci_3085 or Mesci_6223 or MetaCyc_GHQ5_1157_MONOMER

3. (5-L-glutamyl)-peptide:taurine 5-glutamyltransferase, EC 2.3.2.2
   taurine + (5-L-Glutamyl)-peptide <=> a peptide + 5-Glutamyl-taurine  (intracellular)
   Genes: Mesci_0653 or Mesci_5939

4. ATP:acetate phosphotransferase, EC 2.7.2.1, 2.7.2.15
   acetyl phosphate(2-) + ADP <=> acetate + ATP  (intracellular)
   Genes: Mesci_3747 or MetaCyc_GHQ5_3795_MONOMER

5. acetyl-CoA:phosphate acetyltransferase, EC 2.3.1.8
   CoA + acetyl phosphate(2-) <=> acetyl-CoA(4-) + phosphate  (intracellular)
   Genes: MetaCyc_GHQ5_4164_MONOMER

Genes: Mesci_3679, Mesci_2041, MetaCyc_GHQ5_3727_MONOMER, Mesci_1149, Mesci_1877, Mesci_1878, Mesci_2249, Mesci_3085, Mesci_6223, MetaCyc_GHQ5_1157_MONOMER, Mesci_0653, Mesci_5939, Mesci_3747, MetaCyc_GHQ5_3795_MONOMER, MetaCyc_GHQ5_4164_MONOMER